1262913.0 (lanl/friendlyNets): Porphyrin and chlorophyll metabolism
Organism: Parabacteroides sp. CAG:409
31 reactions and 16 genes.
The model file names no subsystems; reactions are grouped by the subsystem or pathway that their identifiers have in BiGG, VMH, KEGG or MetaCyc, so a group may be only a fragment of its pathway.

reaction | equation | compartment | EC | gene rule | PMID
ATP:cob(I)yrinic acid-a,c-diamide Cobeta-adenosyltransferase | Cob(I)yrinate diamide + ATP + H+ -> Triphosphate + Adenosyl cobyrinate diamide | cytosol | 2.5.1.17 | CDE59977.1 or CDE61254.1 | -
adenosylcobyric acid synthase (glutamine-hydrolysing) | 4 H2O + 4 ATP + 4 L-Glutamine + Adenosyl cobyrinate diamide -> 4 ADP + 4 Phosphate + 4 L-Glutamate + 4 H+ + Adenosylcobyric acid | cytosol | 6.3.5.10 | CDE58472.1 | -
adenosylcobyric acid:(R)-1-aminopropan-2-yl phosphate ligase | (R)-1-Aminopropan-2-yl phosphate + Adenosylcobyric acid + ATP -> Adenosyl cobinamide phosphate + ADP + Phosphate + H+ | cytosol | 6.3.1.10 | CDE62336.1 | -
Adenosyl cobinamide phosphate guanyltransferase | GTP + Adenosyl cobinamide phosphate -> Adenosylcobinamide-GDP + PPi + H+ | cytosol | 2.7.7.62 | CDE62339.1 | -
Adenosylcobalamin 5'-phosphate synthase | alpha-Ribazole + Adenosylcobinamide-GDP <-> Calomide + H+ + GMP | cytosol | 2.7.8.26 | CDE62342.1 | -
adenosylcobyric acid:(R)-1-aminopropan-2-ol ligase (ADP-forming) | 1-Aminopropan-2-ol + ATP + Adenosylcobyric acid -> ADP + Phosphate + H+ + Adenosyl cobinamide | cytosol | 6.3.1.10 | CDE62336.1 | -
Adenosyl cobinamide kinase | Adenosyl cobinamide + ATP -> ADP + H+ + Adenosyl cobinamide phosphate | cytosol | 2.7.1.156 | CDE62339.1 | -
rxn04413 | GTP + Adenosyl cobinamide -> GDP + H+ + Adenosyl cobinamide phosphate | cytosol | 2.7.1.156 | CDE62339.1 | -
L-threonine-O-3-phosphate carboxy-lyase | L-Threonine phosphate + H+ -> CO2 + (R)-1-Aminopropan-2-yl phosphate | cytosol | 4.1.1.81 | CDE64461.1 | -
ATP:cobinamide Cobeta-adenosyltransferase | Cobinamide + ATP + H+ -> Triphosphate + Adenosyl cobinamide | cytosol | 2.5.1.17 | CDE59977.1 or CDE61254.1 | -
ATP:cob(I)alamin Co-beta-adenosyltransferase | ATP + Cbl -> Calomide + Triphosphate | cytosol | 2.5.1.17 | CDE59977.1 or CDE61254.1 | -
Nicotinate-nucleotide:dimethylbenzimidazole phospho-D-ribosyltransferase | Dimethylbenzimidazole + Nicotinate ribonucleotide <-> H+ + Niacin + alpha-Ribazole 5'-phosphate | cytosol | 2.4.2.21 | CDE62341.1 | -
alpha-ribazole 5-phosphate phosphatase | alpha-Ribazole 5'-phosphate + H2O -> alpha-Ribazole + Phosphate | cytosol | 3.1.3.73 | CDE62344.1 | -
precorrin-3B C17-methyltransferase | Cobalt-precorrin 3 + S-Adenosyl-L-methionine <-> S-Adenosyl-homocysteine + Cobalt-precorrin 4 | cytosol | 2.1.1.131 | CDE61066.1 | -
cobalt-precorrin-4 methyltransferase | S-Adenosyl-L-methionine + Cobalt-precorrin 4 <-> S-Adenosyl-homocysteine + Cobalt-precorrin 5 + H+ | cytosol | 2.1.1.133 | CDE61064.1 | -
S-adenosyl-L-methionine:cobalt-precorrin-5B (C1)-methyltransferase | S-Adenosyl-L-methionine + Cobalt-precorrin 5B <-> Cobalt-precorrin 6 + S-Adenosyl-homocysteine + H+ | cytosol | 2.1.1.195 | CDE61063.1 | -
rxn07588 | Cobalt-precorrin 6B + S-Adenosyl-L-methionine <-> S-Adenosyl-homocysteine + H+ + Cobalt-precorrin 7 | cytosol | 2.1.1.-, 2.1.1.132 | CDE61065.1 | -
S-adenosyl-L-methionine:cobalt-precorrin-7 C5-methyltransferase | S-Adenosyl-L-methionine + Cobalt-precorrin 7 <-> S-Adenosyl-homocysteine + H+ + Cobalt-precorrin 8 | cytosol | 2.1.1.289 | CDE61065.1 | -
S-adenosyl-L-methionine:cobalt-factor-II C20-methyltransferase | S-Adenosyl-L-methionine + Cobalt-precorrin 2 <-> Cobalt-factor III + S-Adenosyl-homocysteine + H+ | cytosol | 2.1.1.151 | CDE59896.1 | -
precorrin-8X methylmutase | Cobalt-precorrin 8 + 2 H+ <-> Cobyrinate | cytosol | 5.4.1.2, 5.4.99.60 | CDE61066.1 | -
S-adenosyl-L-methionine:precorrin-7 C15-methyltransferase (C-12-decarboxylating) | Cobalt-precorrin 7 + S-Adenosyl-L-methionine -> CO2 + S-Adenosyl-homocysteine + Cobalt-precorrin 8 | cytosol | 2.1.1.196 | CDE61065.1 | -
precorrin-6A reductase | NADPH + H+ + Cobalt-precorrin 6 <-> NADP + Cobalt-precorrin 6B | cytosol | 1.3.1.54 | CDE61063.1 | -
cobalt-precorrin 5A acylhydrolase | H2O + Cobalt-precorrin 5 <-> Cobalt-precorrin 5B + Acetaldehyde | cytosol | 3.7.1.12 | CDE61064.1 | -
5-aminolevulinate hydro-lyase (adding 5-aminolevulinate and cyclizing; porphobilinogen-forming) | 2 5-Aminolevulinate -> 2 H2O + H+ + Porphobilinogen | cytosol | 4.2.1.24 | - | -
porphobilinogen:(4-[2-carboxyethyl]-3-[carboxymethyl]pyrrol-2-yl)methyltransferase (hydrolysing) | 4 Porphobilinogen + H2O -> 4 NH3 + Hydroxymethylbilane | cytosol | 2.5.1.61, 4.3.1.8 | - | -
Hydroxymethylbilane hydro-lyase(cyclizing) | Hydroxymethylbilane <-> UroporphyrinogenIII + H2O | cytosol | 4.2.1.75 | CDE58850.1 | -
S-Adenosyl-L-methionine:uroporphyrin-III C-methyltransferase | 2 S-Adenosyl-L-methionine + UroporphyrinogenIII -> 2 S-Adenosyl-homocysteine + H+ + Precorrin 2 | cytosol | 2.1.1.107 | - | -
S-Adenosyl-L-methionine:uroporphyrin-III C-methyltransferase | Precorrin 2 + NAD -> NADH + 2 H+ + Sirohydrochlorin | cytosol | 1.3.1.76 | - | -
sirohydrochlorin cobalt-lyase | Co2+ + Sirohydrochlorin <-> Cobalt-precorrin 2 + 2 H+ | cytosol | 4.99.1.3 | CDE64345.1 | -
S-Adenosyl-L-methionine:uroporphyrin-III C-methyltransferase | Sirohydrochlorin + Fe2+ -> 2 H+ + Siroheme | cytosol | 4.99.1.4 | - | -
7(1)-hydroxychlorophyll-a:NAD+ oxidoreductase | NAD + 7(1)-Hydroxychlorophyll a -> NADH + H+ + Chlorophyll b | cytosol | 1.1.1.294 | - | -

Genes: CDE61064.1, CDE62336.1, CDE58850.1, CDE59977.1, CDE61254.1, CDE64461.1, CDE62339.1, CDE58472.1, CDE61066.1, CDE64345.1, CDE61063.1, CDE62344.1, CDE62342.1, CDE62341.1, CDE61065.1, CDE59896.1